Cardiolipin Biosynthesis CL(11:0/11:0/24:0/24:0) (PW184379)

Organism: Homo sapiens
Category: Metabolic

Reactions among these elements:
1. Dihydroxyacetone phosphate + NADH => Glycerol 3-phosphate + NAD; catalysed by Glycerol-3-phosphate dehydrogenase [NAD(+)], cytoplasmic (GPD1)

Proteins:
Glycerol-3-phosphate dehydrogenase [NAD(+)], cytoplasmic (GPD1, P21695); 1-Acyl-sn-glycerol-3-phosphate acyltransferase epsilon (AGPAT5, Q9NUQ2); Phosphatidate cytidylyltransferase 2 (CDS2, O95674); CDP-diacylglycerol--glycerol-3-phosphate 3-phosphatidyltransferase, mitochondrial (PGS1, Q32NB8); Phosphatidylglycerophosphatase and protein-tyrosine phosphatase 1 (PTPMT1, Q8WUK0); Cardiolipin synthase (CRLS1, Q9UJA2); Glycerol-3-phosphate acyltransferase

Genes in the diagram:
GPAM

Metabolites:
CDP-DG(24:0/24:0); Coenzyme A; Cytidine monophosphate; Cytidine triphosphate; Dihydroxyacetone phosphate; Glycerol 3-phosphate; Hydrogen Ion; NAD; NADH; PG(16:0/16:0); Phosphate; Pyrophosphate; Undecanoyl-CoA; Water

Summary:
Cardiolipin (CL) is an important component of the inner mitochondrial membrane where it constitutes about 20% of the total lipid composition. It is essential for the optimal function of numerous enzymes that are involved in mitochondrial energy metabolism (Wikipedia). Cardiolipin biosynthesis occurs mainly in the mitochondria, but there also exists an alternative synthesis route for CDP-diacylglycerol that takes place in the endoplasmic reticulum. This second route may supplement this pathway. All membrane-localized enzymes are coloured dark green in the image. First, dihydroxyacetone phosphate (or glycerone phosphate) from glycolysis is used by the cytosolic enzyme glycerol-3-phosphate dehydrogenase [NAD(+)] to synthesize sn-glycerol 3-phosphate. Second, the mitochondrial outer membrane enzyme glycerol-3-phosphate acyltransferase esterifies an acyl-group to the sn-1 position of sn-glycerol 3-phosphate to form 1-acyl-sn-glycerol 3-phosphate (lysophosphatidic acid or LPA). Third, the enzyme 1-acyl-sn-glycerol-3-phosphate acyltransferase converts LPA into phosphatidic acid (PA or 1,2-diacyl-sn-glycerol 3-phosphate) by esterifying an acyl-group to the sn-2 position of the glycerol backbone. PA is then transferred to the inner mitochondrial membrane to continue cardiolipin synthesis. Fourth, magnesium-dependent phosphatidate cytidylyltransferase catalyzes the conversion of PA into CDP-diacylglycerol. Fifth, CDP-diacylglycerol--glycerol-3-phosphate 3-phosphatidyltransferase synthesizes phosphatidylglycerophosphate (PGP). Sixth, phosphatidylglycerophosphatase and protein-tyrosine phosphatase dephosphorylates PGP to form phosphatidylglycerol (PG). Last, cardiolipin synthase catalyzes the synthesis of cardiolipin by transferring a phosphatidyl group from a second CDP-diacylglycerol to PG. It requires a divalent metal cation cofactor.

References:
PMID 16678169, PMID 21173190, PMID 22409430, PMID 16460752